One subsystem of AGORA2 Streptococcus mutans NV1996, a genome-scale metabolic model of Streptococcus mutans NV1996, version 2.01: 6 reactions and 11 genes.

1. Ferroxidase, EC 1.16.3.1
   4 Fe2+ + 4 H+ + O2 -> 4 Fe3+ + 2 H2O  (cytosol)
   Genes: SMU77_RS02660

2. GTP diphosphokinase, EC 2.7.6.5
   ATP + GTP -> AMP + Guanosine 3-diphosphate 5-triphosphate + H+  (cytosol)
   Genes: SMU77_RS03800 or (SMU77_RS02750 or WP_002265054.1 or WP_002262356.1 or yjbM or SMU77_RS08040)

3. 5-Nucleotidase (dTMP), EC 3.1.3.35, 3.1.3.5, 3.1.3.89
   H2O + NMN -> phosphate + N-Ribosylnicotinamide  (cytosol)
   Genes: SMU77_RS00640

4. Riboflavin Kinase, EC 2.7.1.26
   ATP + Riboflavin -> ADP + FMN + H+  (cytosol)
   Genes: SMU77_RS06445 and SMU77_RS06445

5. FMN Adenylyltransferase, EC 2.7.7.2
   ATP + FMN + H+ -> FAD + Diphosphate  (cytosol)
   Genes: SMU77_RS06445 and SMU77_RS06445

6. FMN reductase, EC 1.5.1.29
   FMN + H+ + NADH -> Reduced FMN + NAD+  (cytosol)
   Genes: I6L88_RS09460 or I6L88_RS03975

Subsystem: Vitamin B2 metabolism